One subsystem of Path2Models BMID000000141492, a genome-scale metabolic model of Anaeromyxobacter sp. (strain K): 1 reaction and 2 genes.
The model assigns no subsystems; reactions are grouped by the KEGG pathway of their KEGG reaction, so a group may be only a fragment of its pathway. Arrows are two-way because the pipeline did not curate directions.

1. R05506, EC 2.3.1.-, 2.3.1.16
   CoA + 3-oxo-3-phenylpropionyl-CoA ⇌ acetyl-CoA(4-) + benzoyl-CoA  (intracellular)
   Genes: AnaeK_0387 or AnaeK_0435

Genes: AnaeK_0387, AnaeK_0435

Subsystem: Ethylbenzene degradation